One subsystem of AGORA 1.03 Prevotella albensis DSM 11370, a genome-scale metabolic model of Prevotella albensis DSM 11370: 11 reactions and 11 genes.

1. 3-deoxy-D-arabino-heptulosonate 7-phosphate synthetase, EC 2.5.1.54
   D-Erythrose 4-phosphate + H2O + Phosphoenolpyruvate => 2-Dehydro-3-deoxy-D-arabino-heptonate 7-phosphate + phosphate  (cytosol)
   Genes: unknown gene and g.207235.CDS.81 and unknown gene

2. 3-dehydroquinate synthase, EC 4.2.3.4
   2-Dehydro-3-deoxy-D-arabino-heptonate 7-phosphate => 3-Dehydroquinate + phosphate  (cytosol)
   Genes: g.207235.CDS.594

3. 3-dehydroquinate dehydratase, irreversible, EC 4.2.1.10
   3-Dehydroquinate => 3-Dehydroshikimate + H2O  (cytosol)
   Genes: g.207235.CDS.87

4. shikimate dehydrogenase, EC 1.1.1.25, 1.1.1.282
   3-Dehydroshikimate + H+ + NADPH <=> NADP+ + Shikimate  (cytosol)
   Genes: g.207235.CDS.463

5. shikimate kinase, EC 2.7.1.71
   ATP + Shikimate => ADP + H+ + Shikimate 5-phosphate  (cytosol)
   Genes: g.207235.CDS.953

6. 3-phosphoshikimate 1-carboxyvinyltransferase, EC 2.5.1.19
   Phosphoenolpyruvate + Shikimate 5-phosphate <=> 5-O-(1-Carboxyvinyl)-3-phosphoshikimate + phosphate  (cytosol)
   Genes: g.207235.CDS.1187

7. chorismate synthase, EC 4.2.3.5
   5-O-(1-Carboxyvinyl)-3-phosphoshikimate => chorismate + phosphate  (cytosol)
   Genes: g.207235.CDS.300

8. chorismate mutase, EC 5.4.99.5
   chorismate => Prephenate  (cytosol)
   Genes: unknown gene

9. L-arogenate:2-oxoglutarate aminotransferase
   L-Arogenate + Oxaloacetate <=> L-aspartate(1-) + Prephenate  (cytosol)
   Genes: g.207235.CDS.475

10. prephenate dehydratase, EC 4.2.1.51, 4.2.1.91
   H+ + Prephenate => CO2 + H2O + keto-phenylpyruvate  (cytosol)
   Genes: g.207235.CDS.610 or g.207235.CDS.943

11. Phenylalanine Transaminase, EC 2.6.1.1, 2.6.1.5, 2.6.1.57
   2-Oxoglutarate + L-phenylalanine <=> L-glutamate(1-) + keto-phenylpyruvate  (cytosol)
   Genes: g.207235.CDS.475 or (unknown gene and g.207235.CDS.1462)

Subsystem: Phenylalanine metabolism